De Novo Triacylglycerol Biosynthesis TG(18:3(6Z,9Z,12Z)/20:4(5Z,8Z,11Z,14Z)/24:1(15Z)) (SMP0091027, PW092047)

Organism: Rattus norvegicus
Category: Metabolic

Reactions and transport:
1. NADH + Dihydroxyacetone phosphate + Hydrogen Ion => NAD + Glycerol 3-phosphate; enzyme: Glycerol-3-phosphate dehydrogenase [NAD(+)], cytoplasmic (Gpd1l)
2. gamma-Linolenoyl-CoA + Glycerol 3-phosphate => Coenzyme A + LPA(18:3(6Z,9Z,12Z)/0:0); enzyme: Glycerol-3-phosphate acyltransferase 2, mitochondrial (Gpat2)
3. Transport: LPA(18:3(6Z,9Z,12Z)/0:0) [Mitochondrial Outer Membrane] => LPA(18:3(6Z,9Z,12Z)/0:0) [Endoplasmic Reticulum Membrane]
4. Arachidonyl-CoA + LPA(18:3(6Z,9Z,12Z)/0:0) => Coenzyme A + PA(18:3(6Z,9Z,12Z)/20:4(5Z,8Z,11Z,14Z)); enzyme: 1-acylglycerol-3-phosphate O-acyltransferase 1
5. Water + PA(18:3(6Z,9Z,12Z)/20:4(5Z,8Z,11Z,14Z)) => DG(18:3(6Z,9Z,12Z)/20:4(5Z,8Z,11Z,14Z)/0:0) + Phosphate; enzyme: Lipin 2
6. Nervonoyl-CoA + DG(18:3(6Z,9Z,12Z)/20:4(5Z,8Z,11Z,14Z)/0:0) => Coenzyme A + TG(18:3(6Z,9Z,12Z)/20:4(5Z,8Z,11Z,14Z)/24:1(15Z)); enzyme: Diacylglycerol O-acyltransferase (Dgat1)

Linked pathways:
Glycolysis via Dihydroxyacetone phosphate

Proteins:
Glycerol-3-phosphate dehydrogenase [NAD(+)] (Gpd1l, D3ZAP9); Glycerol-3-phosphate acyltransferase 2, mitochondrial (Gpat2, D3ZI76); 1-acylglycerol-3-phosphate O-acyltransferase 1; Lipin 2; Diacylglycerol O-acyltransferase 1 (Dgat1, Q9ERM3)

Metabolites:
Arachidonyl-CoA; Coenzyme A; DG(18:3(6Z,9Z,12Z)/20:4(5Z,8Z,11Z,14Z)/0:0); Dihydroxyacetone phosphate; Glycerol 3-phosphate; Hydrogen Ion; LPA(18:3(6Z,9Z,12Z)/0:0); NAD; NADH; Nervonoyl-CoA; PA(18:3(6Z,9Z,12Z)/20:4(5Z,8Z,11Z,14Z)); Phosphate; TG(18:3(6Z,9Z,12Z)/20:4(5Z,8Z,11Z,14Z)/24:1(15Z)); Water; gamma-Linolenoyl-CoA

Summary:
A triglyceride (TG, triacylglycerol, TAG, or triacylglyceride) is an ester derived from glycerol and three fatty acids. Triglycerides are the main constituents of body fat in humans and other animals, as well as vegetable fat. They are also present in the blood to enable the bidirectional transference of adipose fat and blood glucose from the liver, and are a major component of human skin oils (Wikipedia). De novo biosynthesis of triglycerides is also known as the phosphatidic acid pathway, and it is mainly associated with the liver and adipose tissue. All membrane-localized enzymes are coloured dark green in the image. First, dihydroxyacetone phosphate (or glycerone phosphate) from glycolysis is used by the cytosolic enzyme glycerol-3-phosphate dehydrogenase [NAD(+)] to synthesize sn-glycerol 3-phosphate. Second, the mitochondrial outer membrane enzyme glycerol-3-phosphate acyltransferase esterifies an acyl-group to the sn-1 position of sn-glycerol 3-phosphate to form 1-acyl-sn-glycerol 3-phosphate (lysophosphatidic acid or LPA). The next three steps are localized to the endoplasmic reticulum membrane. The enzyme 1-acyl-sn-glycerol-3-phosphate acyltransferase converts LPA into phosphatidic acid (1,2-diacyl-sn-glycerol 3-phosphate) by esterifying an acyl-group to the sn-2 position of the glycerol backbone. Next, magnesium-dependent phosphatidate phosphatase catalyzes the conversion of phosphatidic acid into diacylglycerol. Last, the enzyme diacylglycerol O-acyltransferase synthesizes triacylglycerol from diacylglycerol and a fatty acyl-CoA.